metaCyc (sthiele/pyasp): 4-sulfocatechol degradation
Organism: an organism or community that the file does not name
3 reactions.
The model file names no subsystems; reactions are grouped by the subsystem or pathway that their identifiers have in BiGG, VMH, KEGG or MetaCyc, so a group may be only a fragment of its pathway.

reaction | equation | compartment | EC | gene rule | PMID
rxn03590 | 4-sulfocatechol: C6H5O5S + oxygen: O2 ⇌ 2 H+: H + 3-sulfomuconate: C6H3O7S | CCO-CYTOSOL | - | - | -
4-Sulfolactone lyase | H+: H + 3-sulfomuconate: C6H3O7S ⇌ 4-sulfomuconolactone: C6H4O7S | CCO-CYTOSOL | - | - | -
rxn03720 | 4-sulfomuconolactone: C6H4O7S + H2O: H2O ⇌ 2 H+: H + 2-maleylacetate: C6H4O5 + sulfite: O3S | CCO-CYTOSOL | - | - | -